626940.1115 (emmamglass/ProbioticsAndWomensHealth): Aminobenzoate degradation
Organism: Phascolarctobacterium succinatutens
5 reactions and 7 genes.
The model file names no subsystems; reactions are grouped by the subsystem or pathway that their identifiers have in BiGG, VMH, KEGG or MetaCyc, so a group may be only a fragment of its pathway.
The model names genes by KEGG entries, such as lagg:B0E33_10030. These are probably homologs, not this organism's own genes.

1. Acylamide aminohydrolase, EC 3.5.1.4
   Benzamide + H2O => Benzoate + NH3  (cytosol)
   Genes: lagg:B0E33_10030 or pfac:PFJ30894_00080 or vei:Veis_0353

2. Nitrile aminohydrolase, EC 3.5.5.1
   Cyanobenzene + 2 H2O <=> NH3 + Benzoate  (cytosol)
   Genes: ful:C4N20_08085

3. 4-Hydroxybenzoate Carboxy-Lyase (Phenol-Forming), EC 4.1.1.61
   4-Hydroxybenzoate + H+ => Phenol + CO2  (cytosol)
   Genes: din:Selin_2041

4. 4-Nitrophenylphosphatase, EC 3.1.3.1, 3.1.3.2, 3.1.3.41
   4-Nitrophenyl phosphate + H2O <=> PNP + Phosphate  (cytosol)
   Genes: fhw:RN87_09595

5. (S)-2-Hydroxy-2-Phenylacetate:Acceptor 2-Oxidoreductase, EC 1.1.99.31
   (S)-Mandelate + FMN <=> Benzoylformate + FMNH2  (cytosol)
   Genes: bhm:D558_0941